One subsystem of AGORA2 Klebsiella pneumoniae 1191100241, a genome-scale metabolic model of Klebsiella pneumoniae 1191100241, version 2.01: 33 reactions and 62 genes.
Reactions are grouped by the subsystem they have in other AGORA2 strains.

- 2-Dehydro-3-deoxy-L-pentonate <-> glycolaldehyde + Pyruvate in the cytoplasm. 2-dehydro-3-deoxy-D-pentonate aldolase, encoded by WP_004187992.1 or WP_004192142.1.
- 2-Dehydro-3-deoxy-D-fuconate <-> (R)-lactaldehyde + Pyruvate in the cytoplasm. 2-Dehydro-3-deoxy-D-fuconate glycolaldehyde, encoded by WP_004187992.1 or WP_004192142.1.
- proton + (R)-lactaldehyde + Nicotinamide adenine dinucleotide - reduced <-> (R)-propane-1,2-diol + Nicotinamide adenine dinucleotide in the cytoplasm. lacaldehyde reductase (R-propane-1,2-diol forming) (EC 1.1.1.77), encoded by WP_002882871.1.
- proton + (R)-lactaldehyde + Nicotinamide adenine dinucleotide phosphate - reduced <-> (R)-propane-1,2-diol + Nicotinamide adenine dinucleotide phosphate in the cytoplasm. Lacaldehyde reductase (R-propane-1,2-diol forming), NADPH (EC 1.1.1.21), encoded by ISC_RS0109000.
- D-ribulose 5-phosphate(2-) <-> D-Arabinose 5-phosphate in the cytoplasm. arabinose-5-phosphate isomerase (EC 5.3.1.13), encoded by ISC_RS0113900.
- D-Arabinose + ATP <-> ADP + D-Arabinose 5-phosphate + proton in the cytoplasm. ATP:D-arabinose 5-phosphotransferase, encoded by ISC_RS0123010 or ISC_RS0118235.
- D-Arabitol + Nicotinamide adenine dinucleotide <-> proton + Nicotinamide adenine dinucleotide - reduced + D-xylulose in the cytoplasm. D-arabitol dehydrogenase (EC 1.1.1.11), encoded by ISC_RS0118930 or WP_019725368.1 or ISC_RS0118930 or WP_019725368.1.
- aldehydo-D-xylose <-> D-xylulose in the cytoplasm. xylose isomerase (EC 5.3.1.5), encoded by WP_019725547.1 or WP_019725337.1 or WP_002922139.1 or WP_019725256.1 or ISC_RS0114325 or ISC_RS0114370 or WP_002884631.1 or ISC_RS0122410.
- L-arabinitol + Nicotinamide adenine dinucleotide phosphate <-> L-arabinose + proton + Nicotinamide adenine dinucleotide phosphate - reduced in the cytoplasm. L-arabinitol:NADP oxidoreductase (EC 1.1.1.21), no gene assigned.
- L-arabinose <-> L-Ribulose in the cytoplasm. L-arabinose isomerase (EC 5.3.1.4), encoded by ISC_RS0122600 or WP_002888357.1 or ISC_RS0126725 or ISC_RS0107045 or WP_002903312.1 or ISC_RS0113120.
- D-Altronate -> 2-Dehydro-3-deoxy-D-gluconate + Water in the cytoplasm. altronate hydrolase (EC 4.2.1.7), encoded by WP_002917898.1 or ISC_RS0125435.
- 2-Dehydro-3-deoxy-D-gluconate + ATP -> 2-Dehydro-3-deoxy-D-gluconate 6-phosphate + ADP + proton in the cytoplasm. 2-dehydro-3-deoxygluconokinase (EC 2.7.1.178, 2.7.1.45), encoded by ISC_RS0105990.
- 2-Dehydro-3-deoxy-D-gluconate + Nicotinamide adenine dinucleotide <-> 2,5-Diketo-3-deoxy-D-gluconate + proton + Nicotinamide adenine dinucleotide - reduced in the cytoplasm. 2-deoxy-D-gluconate 3-dehydrogenase, encoded by ISC_RS0115810 or WP_002901621.1 or WP_002916003.1 or ISC_RS0125145.
- ATP + D-glucuronate <-> 1-Phospho-alpha-D-glucuronate + ADP in the cytoplasm. ATP:D-glucuronate 1-phosphotransferase, encoded by ISC_RS0118950.
- 2-Dehydro-L-gulonate + proton + Nicotinamide adenine dinucleotide phosphate - reduced <-> L-Idonate + Nicotinamide adenine dinucleotide phosphate in the cytoplasm. 2-dehydro-L-gulonate reductase (NADPH), encoded by WP_004194026.1.
- 2-Deoxy-D-gluconate + Nicotinamide adenine dinucleotide <-> 3-Dehydro-2-deoxy-D-gluconate + proton + Nicotinamide adenine dinucleotide - reduced in the cytoplasm. 2-deoxy-D-gluconate 3-dehydrogenase, encoded by ISC_RS0115810 or WP_002901621.1 or WP_002916003.1 or ISC_RS0125145.
- D-ribose <-> D-ribulose in the cytoplasm. D ribose aldose ketose isomerase, encoded by ISC_RS0115705.
- Nicotinamide adenine dinucleotide + D-ribitol <-> proton + Nicotinamide adenine dinucleotide - reduced + D-ribulose in the cytoplasm. ribitol dehydrogenase (EC 1.1.1.56), encoded by ISC_RS0118945 or ISC_RS0118945.
- L-Galactono-1,4-lactone + O2 <-> L-ascorbate + Hydrogen peroxide + proton in the cytoplasm. L-Galactono-1,4-lactone:oxygen 3-oxidoreductase, encoded by WP_002883453.1.
- gamma-D-Galactonolactone + Water <-> D-Galactonate + proton in the cytoplasm. D-Galactono-1,4-lactone hydroxyacylhydrolase, encoded by WP_002889433.1.
- ATP + D-Galacturonate <-> ADP + D-Galacturonate 1-phosphate in the cytoplasm. ATP:D-galacturonate 1-phosphotransferase, encoded by WP_002912442.1.
- D-glucuronate <-> D-Fructuronate in the cytoplasm. glucuronate isomerase (D-glucuronate) (EC 5.3.1.12), encoded by WP_002917899.1 or ISC_RS0125430 or WP_019724806.1.
- D-Mannonate + Nicotinamide adenine dinucleotide <-> D-Fructuronate + proton + Nicotinamide adenine dinucleotide - reduced in the cytoplasm. Mannonate oxidoreductase (EC 1.1.1.57), encoded by WP_019725432.1 or ISC_RS0107910 or WP_002903726.1.
- D-Galacturonate <-> D-Tagaturonate in the cytoplasm. glucuronate isomerase (D-galacturonate) (EC 5.3.1.12), encoded by ISC_RS0125430 or WP_002917899.1 or WP_019724806.1.
- D-Altronate + Nicotinamide adenine dinucleotide <-> proton + Nicotinamide adenine dinucleotide - reduced + D-Tagaturonate in the cytoplasm. tagaturonate reductase (EC 1.1.1.58), encoded by ISC_RS0128145 or WP_002904602.1.
- 3-keto-L-gulonate-6-phosphate + proton -> Carbon dioxide + L-Xylulose 5-phosphate in the cytoplasm. 3-keto-L-gulonate 6-phosphate decarboxylase (EC 4.1.1.85), encoded by ISC_RS0118750.
- L-Ribulose 5-phosphate <-> L-Xylulose 5-phosphate in the cytoplasm. L-ribulose-5-phosphate 3-epimerase, encoded by ISC_RS0118745 or WP_002914015.1 or ISC_RS0116750.
- D-Mannonate -> 2-Dehydro-3-deoxy-D-gluconate + Water in the cytoplasm. D-mannonate hydrolyase (EC 4.2.1.8), encoded by ISC_RS0121665 or ISC_RS0113965 or WP_004174133.1 or WP_002912952.1.
- ATP + D-ribulose 5-phosphate(2-) <-> ADP + proton + D-Ribulose 1,5-bisphosphate in the cytoplasm. ATP:D-ribulose-5-phosphate 1-phosphotransferase (EC 2.7.1.19), encoded by WP_002920153.1 or ISC_RS0117515.
- L-Ribulose 5-phosphate <-> D-xylulose 5-phosphate(2-) in the cytoplasm. L-ribulose-phosphate 4-epimerase (EC 5.1.3.4), encoded by WP_002885687.1 or ISC_RS0122605 or WP_002888353.1.
- ATP + L-xylulose <-> ADP + proton + L-Xylulose 1-phosphate in the cytoplasm. Rhamnulokinase (EC 2.7.1.5), encoded by ISC_RS0121250 or WP_002882885.1.
- UDPglucose <-> Water + UDP-4-dehydro-6-deoxy-D-glucose in the cytoplasm. UDP-glucose 4,6-hydro-lyase (UDP-4-dehydro-6-deoxy-D-glucose-forming), encoded by ISC_RS0113965 or WP_004174133.1 or WP_002912952.1 or ISC_RS0121665.
- Water + 2 Nicotinamide adenine dinucleotide + UDPglucose <-> 3 proton + 2 Nicotinamide adenine dinucleotide - reduced + UDP-D-glucuronate in the cytoplasm. UDPglucoseNAD+ oxidoreductase (EC 1.1.1.22), encoded by WP_019725195.1 or ISC_RS0113110.

Genes: WP_004187992.1, WP_004192142.1, ISC_RS0113900, ISC_RS0118930, WP_019725368.1, WP_002917898.1, ISC_RS0125435, ISC_RS0123010, ISC_RS0118235, ISC_RS0122600, WP_002888357.1, ISC_RS0126725, ISC_RS0107045, WP_002903312.1, ISC_RS0113120, ISC_RS0105990, ISC_RS0115810, WP_002901621.1, WP_002916003.1, ISC_RS0125145, ISC_RS0118950, WP_004194026.1, ISC_RS0115705, WP_002883453.1, WP_002889433.1, WP_002912442.1, WP_002917899.1, ISC_RS0125430, WP_019724806.1, ISC_RS0118750, WP_002882871.1, ISC_RS0109000, WP_019725432.1, ISC_RS0107910, WP_002903726.1, ISC_RS0121665, ISC_RS0113965, WP_004174133.1, WP_002912952.1, WP_002920153.1, ISC_RS0117515, ISC_RS0118745, WP_002914015.1, ISC_RS0116750, WP_002885687.1, ISC_RS0122605, WP_002888353.1, ISC_RS0118945, ISC_RS0121250, WP_002882885.1, ISC_RS0128145, WP_002904602.1, WP_019725195.1, ISC_RS0113110, WP_019725547.1, WP_019725337.1, WP_002922139.1, WP_019725256.1, ISC_RS0114325, ISC_RS0114370, WP_002884631.1, ISC_RS0122410

Subsystem: Pentose and glucuronate interconversions